One subsystem of Path2Models BMID000000141399, a genome-scale metabolic model of Dechloromonas aromatica (strain RCB): 4 reactions and 2 genes.
The model assigns no subsystems; reactions are grouped by the KEGG pathway of their KEGG reaction, so a group may be only a fragment of its pathway. Arrows are two-way because the pipeline did not curate directions.

1. protein N6-(octanoyl)lysine:sulfur sulfurtransferase, EC 2.8.1.8
   2 5'-deoxyadenosine + 2 L-methionine zwitterion + a [lipoyl-carrier protein] N6-lipoyl-L-lysine <=> 2 S-adenosyl-L-methionine + Protein N6-(octanoyl)lysine + 2 a sulfur acceptor  (intracellular)
   Genes: Daro_0287

2. octanoyl-[acp]:protein N6-octanoyltransferase, EC 2.3.1.181
   apoprotein + octanoyl-[acyl-carrier protein] <=> Protein N6-(octanoyl)lysine + holo-[acyl-carrier protein]  (intracellular)
   Genes: Daro_0288

3. lipoyl-[acp]:protein N6-lipoyltransferase, EC 2.3.1.181
   holo-[acyl-carrier protein] + a [lipoyl-carrier protein] N6-lipoyl-L-lysine <=> Lipoyl-[acp] + apoprotein  (intracellular)
   Genes: Daro_0288

4. octanoyl-[acp]:sulfur sulfurtransferase, EC 2.8.1.8
   2 5'-deoxyadenosine + 2 L-methionine zwitterion + Lipoyl-[acp] <=> 2 S-adenosyl-L-methionine + 2 a sulfur acceptor + octanoyl-[acyl-carrier protein]  (intracellular)
   Genes: Daro_0287

Subsystem: Lipoic acid metabolism